Peptidoglycan biosynthesis in Gardnerella vaginalis
Subsystem of 2702.501 (emmamglass/bacterialvaginosis_interactions), a genome-scale metabolic model of Gardnerella vaginalis. It holds 8 reactions and 7 genes.
The model file names no subsystems; reactions are grouped by the subsystem or pathway that their identifiers have in BiGG, VMH, KEGG or MetaCyc, so a group may be only a fragment of its pathway.
Identifiers like asla:NCTC11923_00746 are KEGG genes, often of other species, which seem to stand in for this genome's matching genes.

1. Undecaprenyl-diphosphate phosphohydrolase, EC 3.6.1.27
   Bactoprenyl diphosphate + H2O => Undecaprenylphosphate + Phosphate + 2 H+  (cytosol)
   Genes: asla:NCTC11923_00746 or csq:CSCA_3470

2. Udpmurac(Oyl-L-Ala-D-Gamma-Glu-L-Lys-D-Ala-D-Ala):Undecaprenyl-Phosphate Phospho-N-Acetylmuramoyl-Pentapeptide-Transferase, EC 2.7.8.13
   UDPMurAc(oyl-L-Ala-D-gamma-Glu-L-Lys-D-Ala-D-Ala) + Undecaprenylphosphate <=> MurAc(oyl-L-Ala-D-gamma-Glu-L-Lys-D-Ala-D-Ala)-diphospho- undecaprenol + UMP  (cytosol)
   Genes: gva:HMPREF0424_1104

3. Udp-N-Acetylmuramoyl-L-Alanyl-Gamma-D-Glutamyl-Meso-2,6-Diaminopimeloyl-D-Alanyl-D-Alanine:Undecaprenyl-Phosphate Phospho-N-Acetylmuramoyl-Pentapeptide-Transferase, EC 2.7.8.13
   Undecaprenylphosphate + UDP-N-acetylmuramoyl-L-alanyl-D-glutamyl-6-carboxy-L-lysyl-D-alanyl- D-alanine <=> UMP + Undecaprenyl-diphospho-N-acetylmuramoyl-L-alanyl-D-glutamyl-meso-2-6-diaminopimeloyl-D-alanyl-D-alanine  (cytosol)
   Genes: gva:HMPREF0424_1104

4. Udp-N-Acetyl-D-Glucosamine:Undecaprenyl-Diphospho-N-Acetylmuramoyl-L-Alanyl-Gamma-D-Glutamyl-Meso-2,6-Diaminopimeloyl-D-Alanyl-D-Alanine 4-Beta-N-Acetylglucosaminlytransferase, EC 2.4.1.227
   Undecaprenyl-diphospho-N-acetylmuramoyl-L-alanyl-D-glutamyl-meso-2-6-diaminopimeloyl-D-alanyl-D-alanine + UDP-N-acetylglucosamine <=> Undecaprenyl-diphospho-N-acetylmuramoyl--N-acetylglucosamine-L-ala-D-glu-meso-2-6-diaminopimeloyl-D-ala-D-ala + UDP  (cytosol)
   Genes: gva:HMPREF0424_1101 or lxy:O159_16300

5. Udp-N-Acetyl-D-Glucosamine:N-Acetyl-Alpha-D-Muramyl(Oyl-L-Ala-Gamma-D-Glu-L-Lys-D-Ala-D-Ala)-Diphosphoundecaprenol 4-Beta-N-Acetylglucosaminlytransferase, EC 2.4.1.227
   MurAc(oyl-L-Ala-D-gamma-Glu-L-Lys-D-Ala-D-Ala)-diphospho- undecaprenol + UDP-N-acetylglucosamine <=> Undecaprenyl-diphospho-N-acetylmuramoyl-(N-acetylglucosamine)-L-alanyl-gamma-D-glutamyl-L-lysyl-D-alanyl-D-alanine + UDP  (cytosol)
   Genes: gva:HMPREF0424_1101 or lxy:O159_16300

6. Udp-N-Acetylmuramoyl-L-Alanyl-D-Glutamyl-L-Lysine:Alanyl-D-Alanine Ligase (Adp-Forming), EC 6.3.2.10
   UDP-N-acetylmuramoyl-L-alanyl-D-glutamyl-L-lysine + ATP + Ala-Ala <=> UDP-N-acetylmuramoyl-L-alanyl-D-glutamyl-L-lysyl-D-alanyl-D-alanine + ADP + Phosphate + H+  (cytosol)
   Genes: gva:HMPREF0424_1105 or slac:SKTS_14590

7. UDP-N-acetylmuramoyl-L-alanyl-D-glutamate:L-lysine ligase, EC 6.3.2.7
   ATP + L-Lysine + UDP-N-acetylmuramoyl-L-alanyl-D-glutamate => UDP-N-acetylmuramoyl-L-alanyl-gamma-D-glutamyl-L-lysine + ADP + Phosphate + H+  (cytosol)

8. UDP-N-acetylmuramoyl-L-alanyl-D-glutamyl-L-lysine:alanyl-D-alanine, EC 6.3.2.10
   UDP-N-acetylmuramoyl-L-alanyl-gamma-D-glutamyl-L-lysine + ATP + Ala-Ala => UDPMurAc(oyl-L-Ala-D-gamma-Glu-L-Lys-D-Ala-D-Ala) + ADP + Phosphate + H+  (cytosol)

Genes: asla:NCTC11923_00746, csq:CSCA_3470, gva:HMPREF0424_1105, slac:SKTS_14590, gva:HMPREF0424_1101, lxy:O159_16300, gva:HMPREF0424_1104